One subsystem of agita_genomic (mishakula-group/Dechloromonas_agitata_GSM), a genome-scale metabolic model of an organism or community that the file does not name: 5 reactions and 1 gene.

reaction | equation | compartment | EC | gene rule | PMID
N-Carbamoyl-beta-alanine amidohydrolase | H2O-c0 + 2 H+-c0 + 3-Ureidopropanoate-c0 => CO2-c0 + NH3-c0 + beta-Alanine-c0 | cytosol | 3.5.1.6 | NZ_KI912532_1_1831472_1832281 | -
3-Ureidoisobutyrate amidohydrolase | H2O-c0 + 2 H+-c0 + 3-Ureidoisobutyrate-c0 => CO2-c0 + NH3-c0 + 3-Aminoisobutanoate | cytosol | 3.5.1.6 | NZ_KI912532_1_1831472_1832281 | -
alpha-fluoro-beta-ureidopropionic acid amidohydrolase | H2O-c0 + 2 H+-c0 + 2-Fluoro-3-ureidopropionic acid-c0 => CO2-c0 + NH3-c0 + alpha-Fluoro-beta-alanine-c0 | cytosol | 3.5.1.6 | NZ_KI912532_1_1831472_1832281 | -
3-Ureidoisobutyrate amidohydrolase | H2O-c0 + 2 H+-c0 + 3-Ureidoisobutyrate-c0 => CO2-c0 + NH3-c0 + D-3-Amino-isobutanoate-c0 | cytosol | 3.5.1.6 | NZ_KI912532_1_1831472_1832281 | -
3-Ureidoisobutyrate amidohydrolase | H2O-c0 + 2 H+-c0 + 3-Ureidoisobutyrate-c0 => CO2-c0 + NH3-c0 + L-3-Amino-isobutyrate | cytosol | 3.5.1.6 | NZ_KI912532_1_1831472_1832281 | -

Subsystem: uracil degradation I (reductive)